Fatty acid metabolism - Pseudomonas fragi
KEGG pathway pfz01212
Organism: Pseudomonas fragi (Prokaryotes > Bacteria > other Gammaproteobacteria > Pseudomonas)
Projected from a reference pathway through KEGG orthologs, so not all of it need apply to this organism.
Only part of this genome's gene assignments is listed here.
Class: Pathway map

[Fatty acid biosynthesis, elongation (module M00083, complete in this genome)]
1. Acetyl-[acyl-carrier protein] + Malonyl-[acyl-carrier protein] => Acetoacetyl-[acp]. Acetyl-[acyl-carrier protein] + Malonyl-[acyl-carrier protein] <=> Acetoacetyl-[acp] + CO2 + Acyl-carrier protein (R04355, EC 2.3.1.179, 2.3.1.41). Catalysed by 3-oxoacyl-[acyl-carrier-protein] synthase I: AV641_15905, AV641_21180; 3-oxoacyl-[acyl-carrier-protein] synthase II: AV641_06610, AV641_14465, AV641_21195.
2. Acetoacetyl-[acp] => (3R)-3-Hydroxybutanoyl-[acyl-carrier protein]. (3R)-3-Hydroxybutanoyl-[acyl-carrier protein] + NADP+ <=> Acetoacetyl-[acp] + NADPH + H+ (R04533, EC 1.1.1.100). Catalysed by 3-oxoacyl-[acyl-carrier protein] reductase: AV641_00140, fabG (AV641_05760), fabG (AV641_06600), AV641_09560, AV641_10670, AV641_15165, fabG (AV641_20160), fabG (AV641_21190).
3. (3R)-3-Hydroxybutanoyl-[acyl-carrier protein] => But-2-enoyl-[acyl-carrier protein]. (3R)-3-Hydroxybutanoyl-[acyl-carrier protein] <=> But-2-enoyl-[acyl-carrier protein] + H2O (R04428, EC 4.2.1.59). Catalysed by 3-hydroxyacyl-[acyl-carrier protein] dehydratase / trans-2-decenoyl-[acyl-carrier protein] isomerase: AV641_15900; 3-hydroxyacyl-[acyl-carrier-protein] dehydratase: AV641_17885.
4. But-2-enoyl-[acyl-carrier protein] => Butyryl-[acp]. Butyryl-[acp] + NAD+ <=> But-2-enoyl-[acyl-carrier protein] + NADH + H+ (R04429, EC 1.3.1.9). Catalysed by enoyl-[acyl-carrier protein] reductase I: AV641_16325. Alternatively: Butyryl-[acp] + NADP+ <=> But-2-enoyl-[acyl-carrier protein] + NADPH + H+ (R04430, EC 1.3.1.10). Catalysed by enoyl-[acyl-carrier protein] reductase I: AV641_16325.
5. Butyryl-[acp] + Malonyl-[acyl-carrier protein] => 3-Oxohexanoyl-[acp]. Butyryl-[acp] + Malonyl-[acyl-carrier protein] <=> 3-Oxohexanoyl-[acp] + CO2 + Acyl-carrier protein (R04952, EC 2.3.1.179, 2.3.1.41). Catalysed by 3-oxoacyl-[acyl-carrier-protein] synthase I: AV641_15905, AV641_21180; 3-oxoacyl-[acyl-carrier-protein] synthase II: AV641_06610, AV641_14465, AV641_21195.
6. 3-Oxohexanoyl-[acp] => (3R)-3-Hydroxyhexanoyl-[acyl-carrier protein]. (3R)-3-Hydroxyhexanoyl-[acyl-carrier protein] + NADP+ <=> 3-Oxohexanoyl-[acp] + NADPH + H+ (R04953, EC 1.1.1.100). Catalysed by 3-oxoacyl-[acyl-carrier protein] reductase: AV641_00140, fabG, AV641_09560, AV641_10670, AV641_15165.
7. (3R)-3-Hydroxyhexanoyl-[acyl-carrier protein] => trans-Hex-2-enoyl-[acp]. (3R)-3-Hydroxyhexanoyl-[acyl-carrier protein] <=> trans-Hex-2-enoyl-[acp] + H2O (R04954, EC 4.2.1.59). Catalysed by 3-hydroxyacyl-[acyl-carrier protein] dehydratase / trans-2-decenoyl-[acyl-carrier protein] isomerase: AV641_15900; 3-hydroxyacyl-[acyl-carrier-protein] dehydratase: AV641_17885.
8. trans-Hex-2-enoyl-[acp] => Hexanoyl-[acp]. Hexanoyl-[acp] + NAD+ <=> trans-Hex-2-enoyl-[acp] + NADH + H+ (R04955, EC 1.3.1.9). Catalysed by enoyl-[acyl-carrier protein] reductase I: AV641_16325. Alternatively: Hexanoyl-[acp] + NADP+ <=> trans-Hex-2-enoyl-[acp] + NADPH + H+ (R04956, EC 1.3.1.10). Catalysed by enoyl-[acyl-carrier protein] reductase I: AV641_16325.
9. Hexanoyl-[acp] + Malonyl-[acyl-carrier protein] => 3-Oxooctanoyl-[acp]. Hexanoyl-[acp] + Malonyl-[acyl-carrier protein] <=> 3-Oxooctanoyl-[acp] + CO2 + Acyl-carrier protein (R04957, EC 2.3.1.179, 2.3.1.41). Catalysed by 3-oxoacyl-[acyl-carrier-protein] synthase I: AV641_15905, AV641_21180; 3-oxoacyl-[acyl-carrier-protein] synthase II: AV641_06610, AV641_14465, AV641_21195.
10. 3-Oxooctanoyl-[acp] => (3R)-3-Hydroxyoctanoyl-[acyl-carrier protein]. (3R)-3-Hydroxyoctanoyl-[acyl-carrier protein] + NADP+ <=> 3-Oxooctanoyl-[acp] + NADPH + H+ (R04536, EC 1.1.1.100). Catalysed by 3-oxoacyl-[acyl-carrier protein] reductase: AV641_00140, fabG, AV641_09560, AV641_10670, AV641_15165.
11. (3R)-3-Hydroxyoctanoyl-[acyl-carrier protein] => trans-Oct-2-enoyl-[acp]. (3R)-3-Hydroxyoctanoyl-[acyl-carrier protein] <=> trans-Oct-2-enoyl-[acp] + H2O (R04537, EC 4.2.1.59). Catalysed by 3-hydroxyacyl-[acyl-carrier protein] dehydratase / trans-2-decenoyl-[acyl-carrier protein] isomerase: AV641_15900; 3-hydroxyacyl-[acyl-carrier-protein] dehydratase: AV641_17885.
12. trans-Oct-2-enoyl-[acp] => Octanoyl-[acp]. Octanoyl-[acp] + NAD+ <=> trans-Oct-2-enoyl-[acp] + NADH + H+ (R04958, EC 1.3.1.9). Catalysed by enoyl-[acyl-carrier protein] reductase I: AV641_16325. Alternatively: Octanoyl-[acp] + NADP+ <=> trans-Oct-2-enoyl-[acp] + NADPH + H+ (R04959, EC 1.3.1.10). Catalysed by enoyl-[acyl-carrier protein] reductase I: AV641_16325.
13. Octanoyl-[acp] + Malonyl-[acyl-carrier protein] => 3-Oxodecanoyl-[acp]. Octanoyl-[acp] + Malonyl-[acyl-carrier protein] <=> 3-Oxodecanoyl-[acp] + CO2 + Acyl-carrier protein (R04960, EC 2.3.1.179, 2.3.1.41). Catalysed by 3-oxoacyl-[acyl-carrier-protein] synthase I: AV641_15905, AV641_21180; 3-oxoacyl-[acyl-carrier-protein] synthase II: AV641_06610, AV641_14465, AV641_21195.
14. 3-Oxodecanoyl-[acp] => (3R)-3-Hydroxydecanoyl-[acyl-carrier protein]. (3R)-3-Hydroxydecanoyl-[acyl-carrier protein] + NADP+ <=> 3-Oxodecanoyl-[acp] + NADPH (R04534, EC 1.1.1.100). Catalysed by 3-oxoacyl-[acyl-carrier protein] reductase: AV641_00140, fabG, AV641_09560, AV641_10670, AV641_15165.
15. (3R)-3-Hydroxydecanoyl-[acyl-carrier protein] => trans-Dec-2-enoyl-[acp]. (3R)-3-Hydroxydecanoyl-[acyl-carrier protein] <=> trans-Dec-2-enoyl-[acp] + H2O (R04535, EC 4.2.1.59). Catalysed by 3-hydroxyacyl-[acyl-carrier protein] dehydratase / trans-2-decenoyl-[acyl-carrier protein] isomerase: AV641_15900; 3-hydroxyacyl-[acyl-carrier-protein] dehydratase: AV641_17885.
16. trans-Dec-2-enoyl-[acp] => Decanoyl-[acp]. Decanoyl-[acp] + NAD+ <=> trans-Dec-2-enoyl-[acp] + NADH + H+ (R04961, EC 1.3.1.9). Catalysed by enoyl-[acyl-carrier protein] reductase I: AV641_16325. Alternatively: Decanoyl-[acp] + NADP+ <=> trans-Dec-2-enoyl-[acp] + NADPH + H+ (R04962, EC 1.3.1.10). Catalysed by enoyl-[acyl-carrier protein] reductase I: AV641_16325.
17. Decanoyl-[acp] + Malonyl-[acyl-carrier protein] => 3-Oxododecanoyl-[acp]. Decanoyl-[acp] + Malonyl-[acyl-carrier protein] <=> 3-Oxododecanoyl-[acp] + CO2 + Acyl-carrier protein (R04963, EC 2.3.1.179, 2.3.1.41). Catalysed by 3-oxoacyl-[acyl-carrier-protein] synthase I: AV641_15905, AV641_21180; 3-oxoacyl-[acyl-carrier-protein] synthase II: AV641_06610, AV641_14465, AV641_21195.
18. 3-Oxododecanoyl-[acp] => (3R)-3-Hydroxydodecanoyl-[acyl-carrier protein]. (3R)-3-Hydroxydodecanoyl-[acyl-carrier protein] + NADP+ <=> 3-Oxododecanoyl-[acp] + NADPH + H+ (R04964, EC 1.1.1.100). Catalysed by 3-oxoacyl-[acyl-carrier protein] reductase: AV641_00140, fabG, AV641_09560, AV641_10670, AV641_15165.
19. (3R)-3-Hydroxydodecanoyl-[acyl-carrier protein] => trans-Dodec-2-enoyl-[acp]. (3R)-3-Hydroxydodecanoyl-[acyl-carrier protein] <=> trans-Dodec-2-enoyl-[acp] + H2O (R04965, EC 4.2.1.59). Catalysed by 3-hydroxyacyl-[acyl-carrier protein] dehydratase / trans-2-decenoyl-[acyl-carrier protein] isomerase: AV641_15900; 3-hydroxyacyl-[acyl-carrier-protein] dehydratase: AV641_17885.
20. trans-Dodec-2-enoyl-[acp] => Dodecanoyl-[acyl-carrier protein]. Dodecanoyl-[acyl-carrier protein] + NAD+ <=> trans-Dodec-2-enoyl-[acp] + NADH + H+ (R04724, EC 1.3.1.9). Catalysed by enoyl-[acyl-carrier protein] reductase I: AV641_16325. Alternatively: Dodecanoyl-[acyl-carrier protein] + NADP+ <=> trans-Dodec-2-enoyl-[acp] + NADPH + H+ (R04725, EC 1.3.1.10). Catalysed by enoyl-[acyl-carrier protein] reductase I: AV641_16325.
21. Dodecanoyl-[acyl-carrier protein] + Malonyl-[acyl-carrier protein] => 3-Oxotetradecanoyl-[acp]. Dodecanoyl-[acyl-carrier protein] + Malonyl-[acyl-carrier protein] <=> 3-Oxotetradecanoyl-[acp] + CO2 + Acyl-carrier protein (R04726, EC 2.3.1.179, 2.3.1.41). Catalysed by 3-oxoacyl-[acyl-carrier-protein] synthase I: AV641_15905, AV641_21180; 3-oxoacyl-[acyl-carrier-protein] synthase II: AV641_06610, AV641_14465, AV641_21195.
22. 3-Oxotetradecanoyl-[acp] => (3R)-3-Hydroxytetradecanoyl-[acyl-carrier protein]. (3R)-3-Hydroxytetradecanoyl-[acyl-carrier protein] + NADP+ <=> 3-Oxotetradecanoyl-[acp] + NADPH + H+ (R04566, EC 1.1.1.100). Catalysed by 3-oxoacyl-[acyl-carrier protein] reductase: AV641_00140, fabG, AV641_09560, AV641_10670, AV641_15165.
23. (3R)-3-Hydroxytetradecanoyl-[acyl-carrier protein] => trans-Tetradec-2-enoyl-[acp]. (3R)-3-Hydroxytetradecanoyl-[acyl-carrier protein] <=> trans-Tetradec-2-enoyl-[acp] + H2O (R04568, EC 4.2.1.59). Catalysed by 3-hydroxyacyl-[acyl-carrier protein] dehydratase / trans-2-decenoyl-[acyl-carrier protein] isomerase: AV641_15900; 3-hydroxyacyl-[acyl-carrier-protein] dehydratase: AV641_17885.
24. trans-Tetradec-2-enoyl-[acp] => Tetradecanoyl-[acp]. Tetradecanoyl-[acp] + NAD+ <=> trans-Tetradec-2-enoyl-[acp] + NADH + H+ (R04966, EC 1.3.1.9). Catalysed by enoyl-[acyl-carrier protein] reductase I: AV641_16325. Alternatively: Tetradecanoyl-[acp] + NADP+ <=> trans-Tetradec-2-enoyl-[acp] + NADPH + H+ (R04967, EC 1.3.1.10). Catalysed by enoyl-[acyl-carrier protein] reductase I: AV641_16325.
25. Tetradecanoyl-[acp] + Malonyl-[acyl-carrier protein] => 3-Oxohexadecanoyl-[acp]. Tetradecanoyl-[acp] + Malonyl-[acyl-carrier protein] <=> 3-Oxohexadecanoyl-[acp] + CO2 + Acyl-carrier protein (R04968, EC 2.3.1.179, 2.3.1.41). Catalysed by 3-oxoacyl-[acyl-carrier-protein] synthase I: AV641_15905, AV641_21180; 3-oxoacyl-[acyl-carrier-protein] synthase II: AV641_06610, AV641_14465, AV641_21195.
26. 3-Oxohexadecanoyl-[acp] => (3R)-3-Hydroxypalmitoyl-[acyl-carrier protein]. (3R)-3-Hydroxypalmitoyl-[acyl-carrier protein] + NADP+ <=> 3-Oxohexadecanoyl-[acp] + NADPH + H+ (R04543, EC 1.1.1.100). Catalysed by 3-oxoacyl-[acyl-carrier protein] reductase: AV641_00140, fabG, AV641_09560, AV641_10670, AV641_15165.
27. (3R)-3-Hydroxypalmitoyl-[acyl-carrier protein] => trans-Hexadec-2-enoyl-[acp]. (3R)-3-Hydroxypalmitoyl-[acyl-carrier protein] <=> trans-Hexadec-2-enoyl-[acp] + H2O (R04544, EC 4.2.1.59). Catalysed by 3-hydroxyacyl-[acyl-carrier protein] dehydratase / trans-2-decenoyl-[acyl-carrier protein] isomerase: AV641_15900; 3-hydroxyacyl-[acyl-carrier-protein] dehydratase: AV641_17885.
28. trans-Hexadec-2-enoyl-[acp] => Hexadecanoyl-[acp]. Hexadecanoyl-[acp] + NAD+ <=> trans-Hexadec-2-enoyl-[acp] + NADH + H+ (R04969, EC 1.3.1.9). Catalysed by enoyl-[acyl-carrier protein] reductase I: AV641_16325. Alternatively: Hexadecanoyl-[acp] + NADP+ <=> trans-Hexadec-2-enoyl-[acp] + NADPH + H+ (R04970, EC 1.3.1.10). Catalysed by enoyl-[acyl-carrier protein] reductase I: AV641_16325.

[beta-Oxidation (module M00087, complete in this genome)]
1. Palmitoyl-CoA => trans-Hexadec-2-enoyl-CoA. Palmitoyl-CoA + FAD <=> trans-Hexadec-2-enoyl-CoA + FADH2 (R01279, EC 1.3.8.7, 1.3.99.-). Catalysed by acyl-CoA dehydrogenase: AV641_16155; acyl-CoA dehydrogenase: fadE (AV641_06485).
2. trans-Hexadec-2-enoyl-CoA <=> (S)-3-Hydroxyhexadecanoyl-CoA. (S)-3-Hydroxyhexadecanoyl-CoA <=> trans-Hexadec-2-enoyl-CoA + H2O (R04738, EC 4.2.1.17). Catalysed by enoyl-CoA hydratase: AV641_09700, AV641_10595, AV641_14295; 3-hydroxyacyl-CoA dehydrogenase / enoyl-CoA hydratase / 3-hydroxybutyryl-CoA epimerase / enoyl-CoA isomerase: fadB (AV641_07030).
3. (S)-3-Hydroxyhexadecanoyl-CoA <=> 3-Oxopalmitoyl-CoA. (S)-3-Hydroxyhexadecanoyl-CoA + NAD+ <=> 3-Oxopalmitoyl-CoA + NADH + H+ (R04737, EC 1.1.1.35). Catalysed by 3-hydroxyacyl-CoA dehydrogenase / enoyl-CoA hydratase / 3-hydroxybutyryl-CoA epimerase / enoyl-CoA isomerase: fadB; 3-hydroxyacyl-CoA dehydrogenase: AV641_11865.
4. 3-Oxopalmitoyl-CoA <=> Tetradecanoyl-CoA + Acetyl-CoA. Tetradecanoyl-CoA + Acetyl-CoA <=> CoA + 3-Oxopalmitoyl-CoA (R03991, EC 2.3.1.16). Catalysed by acetyl-CoA acyltransferase: fadA (AV641_07035).
5. Tetradecanoyl-CoA => trans-Tetradec-2-enoyl-CoA. Tetradecanoyl-CoA + FAD <=> trans-Tetradec-2-enoyl-CoA + FADH2 (R03990, EC 1.3.8.7, 1.3.99.-). Catalysed by acyl-CoA dehydrogenase: AV641_16155; acyl-CoA dehydrogenase: fadE.
6. trans-Tetradec-2-enoyl-CoA <=> (S)-3-Hydroxytetradecanoyl-CoA. (S)-3-Hydroxytetradecanoyl-CoA <=> trans-Tetradec-2-enoyl-CoA + H2O (R04740, EC 4.2.1.17). Catalysed by enoyl-CoA hydratase: AV641_09700, AV641_10595, AV641_14295; 3-hydroxyacyl-CoA dehydrogenase / enoyl-CoA hydratase / 3-hydroxybutyryl-CoA epimerase / enoyl-CoA isomerase: fadB.
7. (S)-3-Hydroxytetradecanoyl-CoA <=> 3-Oxotetradecanoyl-CoA. (S)-3-Hydroxytetradecanoyl-CoA + NAD+ <=> 3-Oxotetradecanoyl-CoA + NADH (R04739, EC 1.1.1.35). Catalysed by 3-hydroxyacyl-CoA dehydrogenase / enoyl-CoA hydratase / 3-hydroxybutyryl-CoA epimerase / enoyl-CoA isomerase: fadB; 3-hydroxyacyl-CoA dehydrogenase: AV641_11865.
8. 3-Oxotetradecanoyl-CoA <=> Lauroyl-CoA + Acetyl-CoA. Lauroyl-CoA + Acetyl-CoA <=> CoA + 3-Oxotetradecanoyl-CoA (R03858, EC 2.3.1.16). Catalysed by acetyl-CoA acyltransferase: fadA.
9. Lauroyl-CoA => 2-trans-Dodecenoyl-CoA. Lauroyl-CoA + FAD <=> 2-trans-Dodecenoyl-CoA + FADH2 (R03857, EC 1.3.8.7, 1.3.99.-). Catalysed by acyl-CoA dehydrogenase: AV641_16155; acyl-CoA dehydrogenase: fadE.
10. 2-trans-Dodecenoyl-CoA <=> (S)-3-Hydroxydodecanoyl-CoA. (S)-3-Hydroxydodecanoyl-CoA <=> 2-trans-Dodecenoyl-CoA + H2O (R04170, EC 4.2.1.17). Catalysed by enoyl-CoA hydratase: AV641_09700, AV641_10595, AV641_14295; 3-hydroxyacyl-CoA dehydrogenase / enoyl-CoA hydratase / 3-hydroxybutyryl-CoA epimerase / enoyl-CoA isomerase: fadB.
11. (S)-3-Hydroxydodecanoyl-CoA <=> 3-Oxododecanoyl-CoA. (S)-3-Hydroxydodecanoyl-CoA + NAD+ <=> 3-Oxododecanoyl-CoA + NADH + H+ (R04741, EC 1.1.1.35). Catalysed by 3-hydroxyacyl-CoA dehydrogenase / enoyl-CoA hydratase / 3-hydroxybutyryl-CoA epimerase / enoyl-CoA isomerase: fadB; 3-hydroxyacyl-CoA dehydrogenase: AV641_11865.
12. 3-Oxododecanoyl-CoA <=> Decanoyl-CoA + Acetyl-CoA. Decanoyl-CoA + Acetyl-CoA <=> CoA + 3-Oxododecanoyl-CoA (R04742, EC 2.3.1.16). Catalysed by acetyl-CoA acyltransferase: fadA.
13. Decanoyl-CoA => trans-Dec-2-enoyl-CoA. Decanoyl-CoA + FAD <=> trans-Dec-2-enoyl-CoA + FADH2 (R04754, EC 1.3.8.7, 1.3.99.-). Catalysed by acyl-CoA dehydrogenase: AV641_16155; acyl-CoA dehydrogenase: fadE.
14. trans-Dec-2-enoyl-CoA <=> (S)-Hydroxydecanoyl-CoA. (S)-Hydroxydecanoyl-CoA <=> trans-Dec-2-enoyl-CoA + H2O (R04744, EC 4.2.1.17). Catalysed by enoyl-CoA hydratase: AV641_09700, AV641_10595, AV641_14295; 3-hydroxyacyl-CoA dehydrogenase / enoyl-CoA hydratase / 3-hydroxybutyryl-CoA epimerase / enoyl-CoA isomerase: fadB.
15. (S)-Hydroxydecanoyl-CoA <=> 3-Oxodecanoyl-CoA. (S)-Hydroxydecanoyl-CoA + NAD+ <=> 3-Oxodecanoyl-CoA + NADH + H+ (R04743, EC 1.1.1.35). Catalysed by 3-hydroxyacyl-CoA dehydrogenase: AV641_11865.
16. 3-Oxodecanoyl-CoA <=> Octanoyl-CoA + Acetyl-CoA. Octanoyl-CoA + Acetyl-CoA <=> CoA + 3-Oxodecanoyl-CoA (R03778, EC 2.3.1.16). Catalysed by acetyl-CoA acyltransferase: fadA.
17. Octanoyl-CoA => trans-Oct-2-enoyl-CoA. Octanoyl-CoA + FAD <=> trans-Oct-2-enoyl-CoA + FADH2 (R03777, EC 1.3.8.7, 1.3.99.-). Catalysed by acyl-CoA dehydrogenase: AV641_16155; acyl-CoA dehydrogenase: fadE.
18. trans-Oct-2-enoyl-CoA <=> (S)-3-Hydroxyoctanoyl-CoA. (S)-3-Hydroxyoctanoyl-CoA <=> trans-Oct-2-enoyl-CoA + H2O (R04746, EC 4.2.1.17). Catalysed by enoyl-CoA hydratase: AV641_09700, AV641_10595, AV641_14295; 3-hydroxyacyl-CoA dehydrogenase / enoyl-CoA hydratase / 3-hydroxybutyryl-CoA epimerase / enoyl-CoA isomerase: fadB.
19. (S)-3-Hydroxyoctanoyl-CoA <=> 3-Oxooctanoyl-CoA. (S)-3-Hydroxyoctanoyl-CoA + NAD+ <=> 3-Oxooctanoyl-CoA + NADH + H+ (R04745, EC 1.1.1.35). Catalysed by 3-hydroxyacyl-CoA dehydrogenase / enoyl-CoA hydratase / 3-hydroxybutyryl-CoA epimerase / enoyl-CoA isomerase: fadB; 3-hydroxyacyl-CoA dehydrogenase: AV641_11865.
20. 3-Oxooctanoyl-CoA <=> Hexanoyl-CoA + Acetyl-CoA. Hexanoyl-CoA + Acetyl-CoA <=> CoA + 3-Oxooctanoyl-CoA (R04747, EC 2.3.1.16). Catalysed by acetyl-CoA acyltransferase: fadA.
21. Hexanoyl-CoA => trans-Hex-2-enoyl-CoA. Hexanoyl-CoA + FAD <=> trans-Hex-2-enoyl-CoA + FADH2 (R04751, EC 1.3.8.1, 1.3.8.7, 1.3.99.-). Catalysed by butyryl-CoA dehydrogenase: AV641_09695; acyl-CoA dehydrogenase: AV641_16155; acyl-CoA dehydrogenase: fadE.
22. trans-Hex-2-enoyl-CoA <=> (S)-Hydroxyhexanoyl-CoA. (S)-Hydroxyhexanoyl-CoA <=> trans-Hex-2-enoyl-CoA + H2O (R04749, EC 4.2.1.17). Catalysed by enoyl-CoA hydratase: AV641_09700, AV641_10595, AV641_14295; 3-hydroxyacyl-CoA dehydrogenase / enoyl-CoA hydratase / 3-hydroxybutyryl-CoA epimerase / enoyl-CoA isomerase: fadB.
23. (S)-Hydroxyhexanoyl-CoA <=> 3-Oxohexanoyl-CoA. (S)-Hydroxyhexanoyl-CoA + NAD+ <=> 3-Oxohexanoyl-CoA + NADH + H+ (R04748, EC 1.1.1.35). Catalysed by 3-hydroxyacyl-CoA dehydrogenase / enoyl-CoA hydratase / 3-hydroxybutyryl-CoA epimerase / enoyl-CoA isomerase: fadB; 3-hydroxyacyl-CoA dehydrogenase: AV641_11865.
24. 3-Oxohexanoyl-CoA <=> Butanoyl-CoA + Acetyl-CoA. Acetyl-CoA + Butanoyl-CoA <=> CoA + 3-Oxohexanoyl-CoA (R01177, EC 2.3.1.16, 2.3.1.9). Catalysed by acetyl-CoA C-acetyltransferase: AV641_09550, AV641_09570, AV641_09690, AV641_10375, AV641_11670, AV641_13560, AV641_19500, AV641_20155; acetyl-CoA acyltransferase: fadA.
25. Butanoyl-CoA <=> Crotonoyl-CoA. Butanoyl-CoA + FAD <=> FADH2 + Crotonoyl-CoA (R01175, EC 1.3.8.1, 1.3.8.7, 1.3.99.-). Catalysed by butyryl-CoA dehydrogenase: AV641_09695; acyl-CoA dehydrogenase: AV641_16155; acyl-CoA dehydrogenase: fadE.
26. Crotonoyl-CoA <=> (S)-3-Hydroxybutanoyl-CoA. (S)-3-Hydroxybutanoyl-CoA <=> Crotonoyl-CoA + H2O (R03026, EC 4.2.1.17). Catalysed by enoyl-CoA hydratase: AV641_09700, AV641_10595, AV641_14295; 3-hydroxyacyl-CoA dehydrogenase / enoyl-CoA hydratase / 3-hydroxybutyryl-CoA epimerase / enoyl-CoA isomerase: fadB.
27. (S)-3-Hydroxybutanoyl-CoA <=> Acetoacetyl-CoA. (S)-3-Hydroxybutanoyl-CoA + NAD+ <=> Acetoacetyl-CoA + NADH + H+ (R01975, EC 1.1.1.35). Catalysed by 3-hydroxyacyl-CoA dehydrogenase / enoyl-CoA hydratase / 3-hydroxybutyryl-CoA epimerase / enoyl-CoA isomerase: fadB; 3-hydroxyacyl-CoA dehydrogenase: AV641_11865.
28. Acetoacetyl-CoA <=> Acetyl-CoA. 2 Acetyl-CoA <=> CoA + Acetoacetyl-CoA (R00238, EC 2.3.1.16, 2.3.1.9). Catalysed by acetyl-CoA C-acetyltransferase: AV641_09550, AV641_09570, AV641_09690, AV641_10375, AV641_11670, AV641_13560, AV641_19500, AV641_20155; acetyl-CoA acyltransferase: fadA.

[Fatty acid biosynthesis, initiation (module M00082, partly present)]
1. Acetyl-CoA => Malonyl-CoA. ATP + Acetyl-CoA + HCO3- <=> ADP + Orthophosphate + Malonyl-CoA (R00742, EC 6.4.1.2). Catalysed by acetyl-CoA carboxylase, biotin carboxylase subunit: AV641_20330; acetyl-CoA carboxylase carboxyl transferase subunit alpha: AV641_17860; acetyl-CoA carboxylase carboxyl transferase subunit beta: AV641_13500.
2. Malonyl-CoA => Malonyl-[acyl-carrier protein]. Malonyl-CoA + Acyl-carrier protein <=> CoA + Malonyl-[acyl-carrier protein] (R01626, EC 2.3.1.39). Catalysed by [acyl-carrier-protein] S-malonyltransferase: AV641_06595.
3. From the substrate of step 1: Acetyl-CoA => Acetyl-[acyl-carrier protein]. Reaction R01624.
4. Acetyl-[acyl-carrier protein] + Malonyl-[acyl-carrier protein] => Acetoacetyl-[acp]. Reaction R04355 (AV641_15905, AV641_21180, AV641_06610, AV641_14465, AV641_21195), as in step 1 of module M00083.
- Alternative to steps 3-4: Acetyl-CoA + Malonyl-[acyl-carrier protein] => Acetoacetyl-[acp]. Acetyl-CoA + Malonyl-[acyl-carrier protein] <=> Acetoacetyl-[acp] + CoA + CO2 (R10707, EC 2.3.1.180). Catalysed by 3-oxoacyl-[acyl-carrier-protein] synthase III: AV641_15435.

[Further reactions]
- Hexadecanoic acid => Palmitoyl-CoA. ATP + Hexadecanoic acid + CoA <=> AMP + Palmitoyl-CoA + Diphosphate (R01280, EC 6.2.1.3). Catalysed by long-chain-fatty-acid---CoA ligase: AV641_17395, AV641_17400.
- Hexadecanoyl-[acp] => 3-Oxostearoyl-[acp]. Hexadecanoyl-[acp] + Malonyl-[acyl-carrier protein] <=> 3-Oxostearoyl-[acp] + Acyl-carrier protein + CO2 (R07762, EC 2.3.1.179, 2.3.1.41). Catalysed by 3-oxoacyl-[acyl-carrier-protein] synthase I: AV641_15905, AV641_21180; 3-oxoacyl-[acyl-carrier-protein] synthase II: AV641_06610, AV641_14465, AV641_21195.
- 3-Oxostearoyl-[acp] => (3R)-3-Hydroxyoctadecanoyl-[acyl-carrier protein]. 3-Oxostearoyl-[acp] + NADPH + H+ <=> (3R)-3-Hydroxyoctadecanoyl-[acyl-carrier protein] + NADP+ (R07763, EC 1.1.1.100). Catalysed by 3-oxoacyl-[acyl-carrier protein] reductase: AV641_00140, fabG, AV641_09560, AV641_10670, AV641_15165.
- (3R)-3-Hydroxyoctadecanoyl-[acyl-carrier protein] => (2E)-Octadecenoyl-[acp]. (3R)-3-Hydroxyoctadecanoyl-[acyl-carrier protein] <=> (2E)-Octadecenoyl-[acp] + H2O (R07764, EC 2.3.1.-, 4.2.1.-). Catalysed by 3-hydroxyacyl-[acyl-carrier-protein] dehydratase: AV641_17885.
- (2E)-Octadecenoyl-[acp] => Octadecanoyl-[acyl-carrier protein]. (2E)-Octadecenoyl-[acp] + NADH + H+ <=> Octadecanoyl-[acyl-carrier protein] + NAD+ (R07765, EC 1.3.1.9). Catalysed by enoyl-[acyl-carrier protein] reductase I: AV641_16325.
- Links Stearoyl-CoA and Oleoyl-CoA. Stearoyl-CoA + 2 Ferrocytochrome b5 + Oxygen + 2 H+ <=> Oleoyl-CoA + 2 Ferricytochrome b5 + 2 H2O (R02222, EC 1.14.19.1). Catalysed by stearoyl-CoA desaturase (Delta-9 desaturase): AV641_22235.

[Modules complete in this genome]
- beta-Oxidation, acyl-CoA synthesis (M00086)
- Fatty acid biosynthesis, elongation (M00083)
- beta-Oxidation (M00087)
